Pathway: Sulfur cycle - Capnocytophaga cynodegmi
KEGG pathway ccyn01320
Organism: Capnocytophaga cynodegmi (Prokaryotes > Bacteria > Bacteroidota > Capnocytophaga)
The steps and any description are KEGG's general ones. This genome's genes are matched to them by orthology.
Only part of this genome's gene assignments is listed here.
Class: Pathway map

Reactions:
* Sulfate => Adenylyl sulfate. ATP + Sulfate <=> Diphosphate + Adenylyl sulfate (R00529, EC 2.7.7.4). Catalysed by sulfate adenylyltransferase subunit 1: CGC48_08765; sulfate adenylyltransferase subunit 2: CGC48_08760.
* 3'-Phosphoadenylyl sulfate => Sulfite. Thioredoxin + 3'-Phosphoadenylyl sulfate <=> Thioredoxin disulfide + Sulfite + Adenosine 3',5'-bisphosphate (R02021, EC 1.8.4.8). Catalysed by phosphoadenosine phosphosulfate reductase: CGC48_08745.
* Sulfite => Hydrogen sulfide. Hydrogen sulfide + 3 NADP+ + 3 H2O <=> Sulfite + 3 NADPH + 3 H+ (R00858, EC 1.8.1.2). Catalysed by sulfite reductase (NADPH) flavoprotein alpha-component: CGC48_04915.

Other genes on the map:
* CGC48_03845: thiosulfate dehydrogenase (quinone) [K05908; EC 1.8.5.2]
